Transport in Nocardia farcinica IFM 10152
Subsystem of 247156.8 (emmamglass/ProbioticsAndWomensHealth), a genome-scale metabolic model of Nocardia farcinica IFM 10152. It holds 38 reactions.
The model file names no subsystems; reactions are grouped by the subsystem or pathway that their identifiers have in BiGG, VMH, KEGG or MetaCyc, so a group may be only a fragment of its pathway.

1. Sulfite Reductase (methylmenaquinone) (rxn13746_c)
   Sulfite [extracellular] + 3 methymenaquinol 7 [extracellular] <-> 3 methylmenaquinone 7 [cytosol] + 3 H2O [cytosol] + H2S [cytosol]

2. Tetrathionate Reductase (rxn13752_c)
   Tetrathionate [extracellular] + methymenaquinol 7 [extracellular] <-> 2 H2S2O3 [cytosol] + methylmenaquinone 7 [cytosol]

3. sulfate transport via sodium symport (rxn12811_c)
   Sulfate [extracellular] + 2 Na+ [extracellular] <-> 2 Na+ [cytosol] + Sulfate [cytosol]

4. Cotransport of L-leucine and H+ (rxn46214_c)
   2 H+ [extracellular] + 2 L-Leucine [extracellular] <-> 2 H+ [cytosol] + 2 L-Leucine [cytosol]

5. calcium (Ca+2) transport via diffusion (extracellular to periplasm) (rxn08186_c)
   Ca2+ [extracellular] <-> Ca2+ [cytosol]

6. Mg2+-Importing Atpase (rxn08924_c), EC 3.6.3.2, 7.2.2.m
   H2O [extracellular] + Mg [extracellular] + ATP [cytosol] -> ADP [cytosol] + Phosphate [cytosol] + H+ [cytosol] + Mg [cytosol]

7. Nonpolar-Amino-Acid-Transporting Atpase (rxn05168_c), EC 3.6.3.22
   L-Valine [extracellular] + H2O [extracellular] + ATP [cytosol] -> ADP [cytosol] + Phosphate [cytosol] + H+ [cytosol] + L-Valine [cytosol]

8. Pyridoxine active transporter (COG3601_c)
   Pyridoxol [extracellular] + H2O [cytosol] + ATP [cytosol] -> ADP [cytosol] + Phosphate [cytosol] + H+ [cytosol] + Pyridoxol [cytosol]

9. Light_rxn_1 (rxn31584_c)
   2 NADPH [cytosol] + O2 [cytosol] + 14 H+ [cytosol] -> 2 H2O [extracellular] + 2 NADP [cytosol] + 12 H+ [extracellular]

10. Cotransport of L-phenylalanine and H+ (rxn40745_c)
   2 L-Phenylalanine [extracellular] + 2 H+ [extracellular] <-> 2 L-Phenylalanine [cytosol] + 2 H+ [cytosol]

11. Monosaccharide-Transporting Atpase (rxn05549_c), EC 3.6.3.17
   Thyminose [extracellular] + H2O [extracellular] + ATP [cytosol] -> ADP [cytosol] + Phosphate [cytosol] + H+ [cytosol] + Thyminose [cytosol]

12. Biotin ABC transporter (rxn05223_c)
   BIOT [extracellular] + H2O [extracellular] + ATP [cytosol] -> ADP [cytosol] + Phosphate [cytosol] + H+ [cytosol] + BIOT [cytosol]

13. ATP phosphohydrolase (polar-amino-acid-importing) (rxn18579_c), EC 3.6.3.21
   L-Tyrosine [extracellular] + H2O [extracellular] + ATP [cytosol] -> ADP [cytosol] + Phosphate [cytosol] + H+ [cytosol] + L-Tyrosine [cytosol]

14. tryptophan uptake (rxn05222_c)
   L-Tryptophan [extracellular] <-> L-Tryptophan [cytosol]

15. Thiamine Transport Via Abc System (rxn05177_c), EC 7.6.2.p
   Thiamin [extracellular] + H2O [extracellular] + ATP [cytosol] -> ADP [cytosol] + Phosphate [cytosol] + H+ [cytosol] + Thiamin [cytosol]

16. TRANS-RXN-227.cm (rxn29082_c)
   Citrulline [extracellular] <-> Citrulline [cytosol]

17. Rxnbwi-115367.Ce (rxn05166_c)
   Co2+ [extracellular] + H2O [extracellular] + ATP [cytosol] <-> ADP [cytosol] + Phosphate [cytosol] + H+ [cytosol] + Co2+ [cytosol]

18. Nonpolar-Amino-Acid-Transporting Atpase (rxn05165_c), EC 3.6.3.22
   L-Proline [extracellular] + H2O [extracellular] + ATP [cytosol] -> ADP [cytosol] + Phosphate [cytosol] + H+ [cytosol] + L-Proline [cytosol]

19. Chloride/Proton Antiport (rxn08233_c)
   2 Cl- [extracellular] + H+ [extracellular] <-> H+ [cytosol] + 2 Cl- [cytosol]

20. Cotransport of L-methionine and H+ (rxn47471_c)
   2 L-Methionine [extracellular] + 2 H+ [extracellular] <-> 2 L-Methionine [cytosol] + 2 H+ [cytosol]

21. Riboflavin permease (rxn05224_c)
   Riboflavin [extracellular] <-> Riboflavin [cytosol]

22. manganese transport in via permease (no H+) (rxn08947_c)
   Mn2+ [extracellular] <-> Mn2+ [cytosol]

23. Light_rxn_2 (rxn31585_c)
   3 ADP [cytosol] + 3 Phosphate [extracellular] + 14 H+ [extracellular] <-> 3 H2O [cytosol] + 3 ATP [cytosol] + 11 H+ [cytosol]

24. JM_Cre_733 (rxn34088_c)
   Citrate [extracellular] + Oxaloacetate [extracellular] + H+ [extracellular] <-> Oxaloacetate [cytosol] + H+ [cytosol] + Citrate [cytosol]

25. sulfate transport exchange via proton symport (rxn10604_c)
   H+ [extracellular] + Sulfite [extracellular] <-> H+ [cytosol] + Sulfite [cytosol]

26. Trans-Rxnbwi-115637.Ce.Maizeexp.Asn_Asn (rxn05508_c)
   H+ [extracellular] + L-Asparagine [extracellular] <-> H+ [cytosol] + L-Asparagine [cytosol]

27. Cotransport of L-histidine and H+ (rxn44825_c)
   2 H+ [extracellular] + 2 L-Histidine [extracellular] <-> 2 H+ [cytosol] + 2 L-Histidine [cytosol]

28. Galactose Transporter (rxn09679_c)
   D-Glucose [extracellular] <-> D-Glucose [cytosol]

29. Cotransport of L-alanine and H+ (rxn47859_c)
   2 L-Alanine [extracellular] + 2 H+ [extracellular] <-> 2 L-Alanine [cytosol] + 2 H+ [cytosol]

30. Folate Transport (Plasma Membrane) (rxn29888_c)
   Folate [extracellular] <-> Folate [cytosol]

31. sodium independent glutamine/arginine exchange (rxn27379_c)
   L-Arginine [extracellular] + L-Glutamine [extracellular] <-> L-Arginine [cytosol] + L-Glutamine [cytosol]

32. Cotransport of L-cysteine and H+ (rxn47074_c)
   2 H+ [extracellular] + 2 L-Cysteine [extracellular] <-> 2 H+ [cytosol] + 2 L-Cysteine [cytosol]

33. L-isoleucine transport via diffusion (extracellular to periplasm) (rxn08747_c)
   L-Isoleucine [extracellular] <-> L-Isoleucine [cytosol]

34. Cotransport of L-glycine and H+ (rxn42058_c)
   2 Glycine [extracellular] + 2 H+ [extracellular] <-> 2 Glycine [cytosol] + 2 H+ [cytosol]

35. L-threonine transport via diffusion (extracellular to periplasm) (rxn09307_c)
   L-Threonine [extracellular] <-> L-Threonine [cytosol]

36. aspartate-glutamate peroxisomal shuttle (rxn09865_c)
   L-Glutamate [extracellular] + L-Aspartate [extracellular] <-> L-Glutamate [cytosol] + L-Aspartate [cytosol]

37. Cotransport of L-serine and H+ (rxn42988_c)
   2 L-Serine [extracellular] + 2 H+ [extracellular] <-> 2 L-Serine [cytosol] + 2 H+ [cytosol]

38. L-lysine transport via diffusion (extracellular to periplasm) (rxn08856_c)
   L-Lysine [extracellular] <-> L-Lysine [cytosol]